A KEGG organism pathway
Organism: Sphingobacterium sp. R2 (Prokaryotes > Bacteria > Bacteroidota > Sphingobacterium)
Projected from a reference pathway through KEGG orthologs, so not all of it need apply to this organism.
Only part of this genome's gene assignments is listed here.

Reactions:
Acetyl-CoA => Malonyl-CoA. ATP + Acetyl-CoA + HCO3- <=> ADP + Orthophosphate + Malonyl-CoA (R00742, EC 6.4.1.2). Catalysed by acetyl-CoA carboxylase, biotin carboxylase subunit: accC (VXM68_09370); acetyl-CoA carboxylase carboxyl transferase subunit beta: accD (VXM68_08850); acetyl-CoA carboxylase biotin carboxyl carrier protein: accB (VXM68_09375).
Succinate <=> Fumarate. Quinone + Succinate <=> Hydroquinone + Fumarate (R02164, EC 1.3.5.1). Catalysed by succinate dehydrogenase flavoprotein subunit: VXM68_16470; succinate dehydrogenase cytochrome b subunit: VXM68_07905.
Fumarate <=> (S)-Malate. (S)-Malate <=> Fumarate + H2O (R01082, EC 4.2.1.2). Catalysed by fumarate hydratase, class II: fumC (VXM68_03265).
Succinate => Succinyl-CoA. ATP + Succinate + CoA <=> ADP + Orthophosphate + Succinyl-CoA (R00405, EC 6.2.1.5). Catalysed by succinyl-CoA synthetase alpha subunit: sucD (VXM68_09630); succinyl-CoA synthetase beta subunit: sucC (VXM68_09000).
2-Oxoglutarate => Isocitrate. Isocitrate + NADP+ <=> 2-Oxoglutarate + CO2 + NADPH + H+ (R00267, EC 1.1.1.42). Catalysed by isocitrate dehydrogenase: VXM68_15070.
Isocitrate => cis-Aconitate. Isocitrate <=> cis-Aconitate + H2O (R01900, EC 4.2.1.3). Catalysed by aconitate hydratase A / 2-methylisocitrate dehydratase: VXM68_17440.
cis-Aconitate => Citrate. Citrate <=> cis-Aconitate + H2O (R01325, EC 4.2.1.3). Catalysed by aconitate hydratase A / 2-methylisocitrate dehydratase: VXM68_17440.
5,10-Methylenetetrahydrofolate => 5-Methyltetrahydrofolate. 5-Methyltetrahydrofolate + NAD+ <=> 5,10-Methylenetetrahydrofolate + NADH + H+ (R07168, EC 1.5.1.54). Catalysed by methylenetetrahydrofolate reductase (NADH): metF (VXM68_03445).
Acetate => Acetyl-CoA. ATP + Acetate + CoA <=> AMP + Diphosphate + Acetyl-CoA (R00235, EC 6.2.1.1). Catalysed by acetyl-CoA synthetase: acs (VXM68_02320).

This pathway is Carbon fixation pathways in prokaryotes - Sphingobacterium sp. R2.
KEGG pathway sprz00720
Class: Metabolism > Energy metabolism

Carbon fixation is an important pathway for autotrophs living in various environments. Plants and cyanobacteria fix CO2 as organic compounds using solar energy mainly by the reductive pentose phosphate cycle (also called Calvin cycle, Calvin-Benson cycle, or Calvin-Benson-Bassham cycle). There are, at least, five additional carbon fixation pathways known to exist in autotrophic bacteria and archaea, which differ in reducing compounds, energy source, and oxygen sensitivity of enzymes. (i) The reductive citric acid cycle (Arnon-Buchanan cycle) is found in microaerophiles and anaerobes, such as green sulfur bacteria. In one complete turn of this cycle, four molecules of CO2 are fixed by the enzymes that are sensitive to oxygen, resulting in the production of one molecule of oxaloacetate, which is itself an intermediate of the cycle. (ii) The reductive acetyl-CoA pathway (Wood-Ljungdahl pathway) is found in strictly anaerobic bacteria and archaea (Proteobacteria, Planctomycetes, Spirochaetes, and Euryarchaeota), some of which are methane-forming. A bifunctional enzyme, carbon monoxide dehydrogenase/acetyl-CoA synthase, catalyzes the reactions from CO2 to CO and from CO2 to a methyl group, and then to generate acetyl-CoA. (iii) The 3-hydroxypropionate bicycle is found in some green non-sulphur bacteria of the family Chloroflexaceae. In one complete turn of this bicycle, three molecules of bicarbonate are converted into one molecule of pyruvate. In addition, this bicycle provides the secondary benefit of useful intermediates for biosynthesis: acetyl-CoA, glyoxylate, and succinyl-CoA. (iv) The hydroxypropionate-hydroxybutyrate cycle is found in aerobic Crenarchaeota, Acidianus, Metallosphaera, and Sulfolobales. Some of the intermediates and the carboxylation reactions are the same as in the 3-hydroxypropionate bicycle. One complete turn of this cycle generates two molecules of acetyl-CoA, one of which is reutilized in the the cycle and the other is removed for cell material biosynthesis. (v) The dicarboxylate-hydroxybutyrate cycle was named after its intermediates: succinate (a kind of dicarboxylate) and hydroxybutyrate. This cycle has been found only in Ignicoccus hospitals, a strictly anaerobic hyperthermophilic archaea. Recent genome study suggests that this cycle may exist in Desulfurococcales (to which Ignicoccus belongs) and Thermoproteales (a taxon close to the origin of archaea). The first half of the cycle, from acetyl-CoA to succinate-CoA, corresponds to the reductive citric acid cycle and the latter half of the cycle, from succinate-CoA to two molecules of acetyl-CoA, corresponds to the hydroxypropionate-hydroxybutyrate cycle.
